One subsystem of SO4tex (BioSystemsUM/BioISO), a genome-scale metabolic model of Escherichia coli str. K-12 substr. MG1655: 9 reactions and 8 genes.

1. Aminoacetone:oxygen oxidoreductase(deaminating)(flavin-containing), EC 1.4.3.21, 1.4.3.4, 1.4.3.6
   Aminoacetone + H2O + O2 -> Hydrogen peroxide + Methylglyoxal + Ammonium  (cytoplasm)

2. aldose reductase (methylglyoxal), EC 1.1.1, 1.1.1.-
   H+ + Methylglyoxal + Nicotinamide adenine dinucleotide phosphate - reduced -> Acetol + Nicotinamide adenine dinucleotide phosphate  (cytoplasm)
   Genes: dkgA or dkgB or yeaE or gpr

3. glyoxalase III, EC 4.2.1.130
   H2O + Methylglyoxal -> H+ + D-Lactate  (cytoplasm)

4. D-Lactaldehyde:NAD+ 1-oxidoreductase, EC 1.1.1.21
   H+ + Methylglyoxal + Nicotinamide adenine dinucleotide - reduced -> D-Lactaldehyde + Nicotinamide adenine dinucleotide  (cytoplasm)
   Genes: gldA

5. lacaldehyde reductase (R-propane-1,2-diol forming), EC 1.1.1.77
   H+ + D-Lactaldehyde + Nicotinamide adenine dinucleotide - reduced <-> (R)-Propane-1,2-diol + Nicotinamide adenine dinucleotide  (cytoplasm)

6. L-Lactaldehyde:NADP+ 1-oxidoreductase, EC 1.1.1.21
   H+ + Methylglyoxal + Nicotinamide adenine dinucleotide phosphate - reduced -> L-Lactaldehyde + Nicotinamide adenine dinucleotide phosphate  (cytoplasm)

7. lactoylglutathione lyase, EC 4.4.1.5
   Reduced glutathione + Methylglyoxal -> (R)-S-Lactoylglutathione  (cytoplasm)
   Genes: gloA

8. hydroxyacylglutathione hydrolase, EC 3.1.2.6
   H2O + (R)-S-Lactoylglutathione -> Reduced glutathione + H+ + D-Lactate  (cytoplasm)
   Genes: gloB

9. methylglyoxal synthase, EC 4.2.3.3
   Dihydroxyacetone phosphate -> Methylglyoxal + Phosphate  (cytoplasm)
   Genes: mgsA

Subsystem: Methylglyoxal Metabolism